# Metabolic pathways - Thermotoga neapolitana (part 1 of 5)
KEGG pathway tna01100
Organism: Thermotoga neapolitana (Prokaryotes > Bacteria > Thermotogota > Thermotoga)
The steps and any description are KEGG's general ones. This genome's genes are matched to them by orthology.
Class: Pathway map

Fatty acid biosynthesis, elongation (module M00083, complete in this genome):
1) Acetyl-[acyl-carrier protein] + Malonyl-[acyl-carrier protein] <=> Acetoacetyl-[acp]. Acetyl-[acyl-carrier protein] + Malonyl-[acyl-carrier protein] <=> Acetoacetyl-[acp] + CO2 + Acyl-carrier protein (R04355, EC 2.3.1.179). Catalysed by 3-oxoacyl-[acyl-carrier-protein] synthase II: CTN_1776.
2) Acetoacetyl-[acp] <=> (3R)-3-Hydroxybutanoyl-[acyl-carrier protein]. (3R)-3-Hydroxybutanoyl-[acyl-carrier protein] + NADP+ <=> Acetoacetyl-[acp] + NADPH + H+ (R04533, EC 1.1.1.100). Catalysed by 3-oxoacyl-[acyl-carrier protein] reductase: CTN_0912, CTN_1406.
3) (3R)-3-Hydroxybutanoyl-[acyl-carrier protein] <=> But-2-enoyl-[acyl-carrier protein]. (3R)-3-Hydroxybutanoyl-[acyl-carrier protein] <=> But-2-enoyl-[acyl-carrier protein] + H2O (R04428, EC 4.2.1.59). Catalysed by 3-hydroxyacyl-[acyl-carrier-protein] dehydratase: CTN_1777.
4) But-2-enoyl-[acyl-carrier protein] <=> Butyryl-[acp]. Butyryl-[acp] + NAD+ <=> But-2-enoyl-[acyl-carrier protein] + NADH + H+ (R04429, EC 1.3.1.9). Catalysed by enoyl-[acyl-carrier protein] reductase II: CTN_1778.
5) Butyryl-[acp] + Malonyl-[acyl-carrier protein] <=> 3-Oxohexanoyl-[acp]. Butyryl-[acp] + Malonyl-[acyl-carrier protein] <=> 3-Oxohexanoyl-[acp] + CO2 + Acyl-carrier protein (R04952, EC 2.3.1.179). Catalysed by 3-oxoacyl-[acyl-carrier-protein] synthase II: CTN_1776.
6) 3-Oxohexanoyl-[acp] <=> (3R)-3-Hydroxyhexanoyl-[acyl-carrier protein]. (3R)-3-Hydroxyhexanoyl-[acyl-carrier protein] + NADP+ <=> 3-Oxohexanoyl-[acp] + NADPH + H+ (R04953, EC 1.1.1.100). Catalysed by 3-oxoacyl-[acyl-carrier protein] reductase: CTN_0912, CTN_1406.
7) (3R)-3-Hydroxyhexanoyl-[acyl-carrier protein] <=> trans-Hex-2-enoyl-[acp]. (3R)-3-Hydroxyhexanoyl-[acyl-carrier protein] <=> trans-Hex-2-enoyl-[acp] + H2O (R04954, EC 4.2.1.59). Catalysed by 3-hydroxyacyl-[acyl-carrier-protein] dehydratase: CTN_1777.
8) trans-Hex-2-enoyl-[acp] <=> Hexanoyl-[acp]. Hexanoyl-[acp] + NAD+ <=> trans-Hex-2-enoyl-[acp] + NADH + H+ (R04955, EC 1.3.1.9). Catalysed by enoyl-[acyl-carrier protein] reductase II: CTN_1778.
9) Hexanoyl-[acp] + Malonyl-[acyl-carrier protein] <=> 3-Oxooctanoyl-[acp]. Hexanoyl-[acp] + Malonyl-[acyl-carrier protein] <=> 3-Oxooctanoyl-[acp] + CO2 + Acyl-carrier protein (R04957, EC 2.3.1.179). Catalysed by 3-oxoacyl-[acyl-carrier-protein] synthase II: CTN_1776.
10) 3-Oxooctanoyl-[acp] <=> (3R)-3-Hydroxyoctanoyl-[acyl-carrier protein]. (3R)-3-Hydroxyoctanoyl-[acyl-carrier protein] + NADP+ <=> 3-Oxooctanoyl-[acp] + NADPH + H+ (R04536, EC 1.1.1.100). Catalysed by 3-oxoacyl-[acyl-carrier protein] reductase: CTN_0912, CTN_1406.
11) (3R)-3-Hydroxyoctanoyl-[acyl-carrier protein] <=> trans-Oct-2-enoyl-[acp]. (3R)-3-Hydroxyoctanoyl-[acyl-carrier protein] <=> trans-Oct-2-enoyl-[acp] + H2O (R04537, EC 4.2.1.59). Catalysed by 3-hydroxyacyl-[acyl-carrier-protein] dehydratase: CTN_1777.
12) trans-Oct-2-enoyl-[acp] <=> Octanoyl-[acp]. Octanoyl-[acp] + NAD+ <=> trans-Oct-2-enoyl-[acp] + NADH + H+ (R04958, EC 1.3.1.9). Catalysed by enoyl-[acyl-carrier protein] reductase II: CTN_1778.
13) Octanoyl-[acp] + Malonyl-[acyl-carrier protein] <=> 3-Oxodecanoyl-[acp]. Octanoyl-[acp] + Malonyl-[acyl-carrier protein] <=> 3-Oxodecanoyl-[acp] + CO2 + Acyl-carrier protein (R04960, EC 2.3.1.179). Catalysed by 3-oxoacyl-[acyl-carrier-protein] synthase II: CTN_1776.
14) 3-Oxodecanoyl-[acp] <=> (3R)-3-Hydroxydecanoyl-[acyl-carrier protein]. (3R)-3-Hydroxydecanoyl-[acyl-carrier protein] + NADP+ <=> 3-Oxodecanoyl-[acp] + NADPH (R04534, EC 1.1.1.100). Catalysed by 3-oxoacyl-[acyl-carrier protein] reductase: CTN_0912, CTN_1406.
15) (3R)-3-Hydroxydecanoyl-[acyl-carrier protein] <=> trans-Dec-2-enoyl-[acp]. (3R)-3-Hydroxydecanoyl-[acyl-carrier protein] <=> trans-Dec-2-enoyl-[acp] + H2O (R04535, EC 4.2.1.59). Catalysed by 3-hydroxyacyl-[acyl-carrier-protein] dehydratase: CTN_1777.
16) trans-Dec-2-enoyl-[acp] <=> Decanoyl-[acp]. Decanoyl-[acp] + NAD+ <=> trans-Dec-2-enoyl-[acp] + NADH + H+ (R04961, EC 1.3.1.9). Catalysed by enoyl-[acyl-carrier protein] reductase II: CTN_1778.
17) Decanoyl-[acp] + Malonyl-[acyl-carrier protein] <=> 3-Oxododecanoyl-[acp]. Decanoyl-[acp] + Malonyl-[acyl-carrier protein] <=> 3-Oxododecanoyl-[acp] + CO2 + Acyl-carrier protein (R04963, EC 2.3.1.179). Catalysed by 3-oxoacyl-[acyl-carrier-protein] synthase II: CTN_1776.
18) 3-Oxododecanoyl-[acp] <=> (3R)-3-Hydroxydodecanoyl-[acyl-carrier protein]. (3R)-3-Hydroxydodecanoyl-[acyl-carrier protein] + NADP+ <=> 3-Oxododecanoyl-[acp] + NADPH + H+ (R04964, EC 1.1.1.100). Catalysed by 3-oxoacyl-[acyl-carrier protein] reductase: CTN_0912, CTN_1406.
19) (3R)-3-Hydroxydodecanoyl-[acyl-carrier protein] <=> trans-Dodec-2-enoyl-[acp]. (3R)-3-Hydroxydodecanoyl-[acyl-carrier protein] <=> trans-Dodec-2-enoyl-[acp] + H2O (R04965, EC 4.2.1.59). Catalysed by 3-hydroxyacyl-[acyl-carrier-protein] dehydratase: CTN_1777.
20) trans-Dodec-2-enoyl-[acp] <=> Dodecanoyl-[acyl-carrier protein]. Dodecanoyl-[acyl-carrier protein] + NAD+ <=> trans-Dodec-2-enoyl-[acp] + NADH + H+ (R04724, EC 1.3.1.9). Catalysed by enoyl-[acyl-carrier protein] reductase II: CTN_1778.
21) Dodecanoyl-[acyl-carrier protein] + Malonyl-[acyl-carrier protein] <=> 3-Oxotetradecanoyl-[acp]. Dodecanoyl-[acyl-carrier protein] + Malonyl-[acyl-carrier protein] <=> 3-Oxotetradecanoyl-[acp] + CO2 + Acyl-carrier protein (R04726, EC 2.3.1.179). Catalysed by 3-oxoacyl-[acyl-carrier-protein] synthase II: CTN_1776.
22) 3-Oxotetradecanoyl-[acp] <=> (3R)-3-Hydroxytetradecanoyl-[acyl-carrier protein]. (3R)-3-Hydroxytetradecanoyl-[acyl-carrier protein] + NADP+ <=> 3-Oxotetradecanoyl-[acp] + NADPH + H+ (R04566, EC 1.1.1.100). Catalysed by 3-oxoacyl-[acyl-carrier protein] reductase: CTN_0912, CTN_1406.
23) (3R)-3-Hydroxytetradecanoyl-[acyl-carrier protein] <=> trans-Tetradec-2-enoyl-[acp]. (3R)-3-Hydroxytetradecanoyl-[acyl-carrier protein] <=> trans-Tetradec-2-enoyl-[acp] + H2O (R04568, EC 4.2.1.59). Catalysed by 3-hydroxyacyl-[acyl-carrier-protein] dehydratase: CTN_1777.
24) trans-Tetradec-2-enoyl-[acp] <=> Tetradecanoyl-[acp]. Tetradecanoyl-[acp] + NAD+ <=> trans-Tetradec-2-enoyl-[acp] + NADH + H+ (R04966, EC 1.3.1.9). Catalysed by enoyl-[acyl-carrier protein] reductase II: CTN_1778.
25) Tetradecanoyl-[acp] + Malonyl-[acyl-carrier protein] <=> 3-Oxohexadecanoyl-[acp]. Tetradecanoyl-[acp] + Malonyl-[acyl-carrier protein] <=> 3-Oxohexadecanoyl-[acp] + CO2 + Acyl-carrier protein (R04968, EC 2.3.1.179). Catalysed by 3-oxoacyl-[acyl-carrier-protein] synthase II: CTN_1776.
26) 3-Oxohexadecanoyl-[acp] <=> (3R)-3-Hydroxypalmitoyl-[acyl-carrier protein]. (3R)-3-Hydroxypalmitoyl-[acyl-carrier protein] + NADP+ <=> 3-Oxohexadecanoyl-[acp] + NADPH + H+ (R04543, EC 1.1.1.100). Catalysed by 3-oxoacyl-[acyl-carrier protein] reductase: CTN_0912, CTN_1406.
27) (3R)-3-Hydroxypalmitoyl-[acyl-carrier protein] <=> trans-Hexadec-2-enoyl-[acp]. (3R)-3-Hydroxypalmitoyl-[acyl-carrier protein] <=> trans-Hexadec-2-enoyl-[acp] + H2O (R04544, EC 4.2.1.59). Catalysed by 3-hydroxyacyl-[acyl-carrier-protein] dehydratase: CTN_1777.
28) trans-Hexadec-2-enoyl-[acp] <=> Hexadecanoyl-[acp]. Hexadecanoyl-[acp] + NAD+ <=> trans-Hexadec-2-enoyl-[acp] + NADH + H+ (R04969, EC 1.3.1.9). Catalysed by enoyl-[acyl-carrier protein] reductase II: CTN_1778.

Tetrahydrofolate biosynthesis, GTP => THF (module M00126, complete in this genome):
1) GTP <=> Formamidopyrimidine nucleoside triphosphate. GTP + H2O <=> Formamidopyrimidine nucleoside triphosphate (R00428, EC 3.5.4.16). Catalysed by GTP cyclohydrolase IB: CTN_0652.
2) Formamidopyrimidine nucleoside triphosphate <=> 2,5-Diaminopyrimidine nucleoside triphosphate. Formamidopyrimidine nucleoside triphosphate + H2O <=> 2,5-Diaminopyrimidine nucleoside triphosphate + Formate (R05046, EC 3.5.4.16). Catalysed by GTP cyclohydrolase IB: CTN_0652.
3) 2,5-Diaminopyrimidine nucleoside triphosphate <=> 2,5-Diamino-6-(5'-triphosphoryl-3',4'-trihydroxy-2'-oxopentyl)-amino-4-oxopyrimidine (R05048, EC 3.5.4.16). Catalysed by GTP cyclohydrolase IB: CTN_0652.
4) 2,5-Diamino-6-(5'-triphosphoryl-3',4'-trihydroxy-2'-oxopentyl)-amino-4-oxopyrimidine <=> 7,8-Dihydroneopterin 3'-triphosphate. 7,8-Dihydroneopterin 3'-triphosphate + H2O <=> 2,5-Diamino-6-(5'-triphosphoryl-3',4'-trihydroxy-2'-oxopentyl)-amino-4-oxopyrimidine (R04639, EC 3.5.4.16). Catalysed by GTP cyclohydrolase IB: CTN_0652.
5) 7,8-Dihydroneopterin 3'-triphosphate <=> Dihydroneopterin phosphate. Reaction R04638. No gene is listed for this step.
6) Dihydroneopterin phosphate <=> 7,8-Dihydroneopterin. Reaction R04621. No gene is listed for this step.
  Alternative to steps 5-6: 7,8-Dihydroneopterin 3'-triphosphate <=> 7,8-Dihydroneopterin. 7,8-Dihydroneopterin 3'-triphosphate + 3 H2O <=> 7,8-Dihydroneopterin + 3 Orthophosphate (R04620, EC 3.1.3.1). Catalysed by alkaline phosphatase: CTN_0532.
7) 7,8-Dihydroneopterin <=> 6-(Hydroxymethyl)-7,8-dihydropterin. 7,8-Dihydroneopterin <=> Glycolaldehyde + 6-(Hydroxymethyl)-7,8-dihydropterin (R03504, EC 4.1.2.25). Catalysed by dihydroneopterin aldolase / 2-amino-4-hydroxy-6-hydroxymethyldihydropteridine diphosphokinase: CTN_0650.
8) 6-(Hydroxymethyl)-7,8-dihydropterin <=> 6-Hydroxymethyl-7,8-dihydropterin diphosphate. ATP + 6-(Hydroxymethyl)-7,8-dihydropterin <=> AMP + 6-Hydroxymethyl-7,8-dihydropterin diphosphate (R03503, EC 2.7.6.3). Catalysed by 2-amino-4-hydroxy-6-hydroxymethyldihydropteridine diphosphokinase: CTN_0650.
9) From the product of step 7: 6-(Hydroxymethyl)-7,8-dihydropterin <=> Dihydropteroate. 6-(Hydroxymethyl)-7,8-dihydropterin + 4-Aminobenzoate <=> Dihydropteroate + H2O (R03066, EC 2.5.1.15). Catalysed by dihydropteroate synthase: CTN_0651.
10) From the product of step 8: 6-Hydroxymethyl-7,8-dihydropterin diphosphate <=> Dihydropteroate. 6-Hydroxymethyl-7,8-dihydropterin diphosphate + 4-Aminobenzoate <=> Diphosphate + Dihydropteroate (R03067, EC 2.5.1.15). Catalysed by dihydropteroate synthase: CTN_0651.
11) Dihydropteroate <=> Dihydrofolate. ATP + Dihydropteroate + L-Glutamate <=> ADP + Orthophosphate + Dihydrofolate (R02237, EC 6.3.2.12, 6.3.2.17). Catalysed by dihydrofolate synthase / folylpolyglutamate synthase: CTN_0521.
12) Dihydrofolate <=> Tetrahydrofolate. Tetrahydrofolate + NAD+ <=> Dihydrofolate + NADH + H+ (R00936, EC 1.5.1.3). Catalysed by dihydrofolate reductase: CTN_0817. Alternatively: Tetrahydrofolate + NADP+ <=> Dihydrofolate + NADPH + H+ (R00939, EC 1.5.1.3). Catalysed by dihydrofolate reductase: CTN_0817.

Pentose phosphate pathway (Pentose phosphate cycle) (module M00004, complete in this genome):
1) beta-D-Glucose 6-phosphate <=> D-Glucono-1,5-lactone 6-phosphate. beta-D-Glucose 6-phosphate + NADP+ <=> D-Glucono-1,5-lactone 6-phosphate + NADPH + H+ (R02736, EC 1.1.1.363, 1.1.1.49). Catalysed by glucose-6-phosphate 1-dehydrogenase: CTN_1420. Alternatively: beta-D-Glucose 6-phosphate + NAD+ <=> D-Glucono-1,5-lactone 6-phosphate + NADH + H+ (R10907, EC 1.1.1.363). Catalysed by glucose-6-phosphate 1-dehydrogenase: CTN_1420.
2) D-Glucono-1,5-lactone 6-phosphate <=> 6-Phospho-D-gluconate. D-Glucono-1,5-lactone 6-phosphate + H2O <=> 6-Phospho-D-gluconate (R02035, EC 3.1.1.31). Catalysed by 6-phosphogluconolactonase: CTN_1421.
3) 6-Phospho-D-gluconate <=> D-Ribulose 5-phosphate. 6-Phospho-D-gluconate + NADP+ <=> D-Ribulose 5-phosphate + CO2 + NADPH + H+ (R01528, EC 1.1.1.44). Catalysed by 6-phosphogluconate dehydrogenase: CTN_0234. Alternatively: 6-Phospho-D-gluconate + NAD+ <=> D-Ribulose 5-phosphate + CO2 + NADH + H+ (R10221, EC 1.1.1.343). Catalysed by 6-phosphogluconate dehydrogenase: CTN_0234.
4) D-Ribulose 5-phosphate <=> D-Xylulose 5-phosphate (R01529, EC 5.1.3.1). Catalysed by ribulose-phosphate 3-epimerase: CTN_0906.
5) From the product of step 3: D-Ribulose 5-phosphate <=> D-Ribose 5-phosphate. D-Ribose 5-phosphate <=> D-Ribulose 5-phosphate (R01056, EC 5.3.1.6). Catalysed by ribose 5-phosphate isomerase B: CTN_1489.
6) D-Ribose 5-phosphate + D-Xylulose 5-phosphate <=> Sedoheptulose 7-phosphate + D-Glyceraldehyde 3-phosphate. Sedoheptulose 7-phosphate + D-Glyceraldehyde 3-phosphate <=> D-Ribose 5-phosphate + D-Xylulose 5-phosphate (R01641, EC 2.2.1.1). Catalysed by transketolase: CTN_0952, CTN_1622, CTN_1623.
7) Sedoheptulose 7-phosphate + D-Glyceraldehyde 3-phosphate <=> D-Erythrose 4-phosphate + D-Fructose 6-phosphate (R08575, EC 2.2.1.2). Catalysed by transaldolase: CTN_0388.
8) D-Erythrose 4-phosphate + D-Xylulose 5-phosphate <=> D-Fructose 6-phosphate + D-Glyceraldehyde 3-phosphate. D-Fructose 6-phosphate + D-Glyceraldehyde 3-phosphate <=> D-Erythrose 4-phosphate + D-Xylulose 5-phosphate (R01067, EC 2.2.1.1). Catalysed by transketolase: CTN_0952, CTN_1622, CTN_1623.
9) D-Fructose 6-phosphate <=> alpha-D-Glucose 6-phosphate. alpha-D-Glucose 6-phosphate <=> D-Fructose 6-phosphate (R13199, EC 5.3.1.9). Catalysed by glucose-6-phosphate isomerase: CTN_1206; glucose-6-phosphate isomerase, archaeal: CTN_0373.
10) alpha-D-Glucose 6-phosphate <=> beta-D-Glucose 6-phosphate (R02739, EC 5.3.1.9). Catalysed by glucose-6-phosphate isomerase: CTN_1206; glucose-6-phosphate isomerase, archaeal: CTN_0373.

Valine/isoleucine biosynthesis, pyruvate => valine / 2-oxobutanoate => isoleucine (module M00019, complete in this genome):
1) Pyruvate <=> (S)-2-Acetolactate. (S)-2-Acetolactate + CO2 <=> 2 Pyruvate (R00226, EC 2.2.1.6). Catalysed by acetolactate synthase I/II/III large subunit: CTN_0120; acetolactate synthase I/III small subunit: CTN_0119.
2) (S)-2-Acetolactate <=> 3-Hydroxy-3-methyl-2-oxobutanoic acid (R05071, EC 1.1.1.86). Catalysed by ketol-acid reductoisomerase: CTN_0118.
3) 3-Hydroxy-3-methyl-2-oxobutanoic acid => (R)-2,3-Dihydroxy-3-methylbutanoate. (R)-2,3-Dihydroxy-3-methylbutanoate + NADP+ <=> 3-Hydroxy-3-methyl-2-oxobutanoic acid + NADPH + H+ (R04440, EC 1.1.1.86). Catalysed by ketol-acid reductoisomerase: CTN_0118.
  Alternative to steps 2-3: (S)-2-Acetolactate => (R)-2,3-Dihydroxy-3-methylbutanoate. (R)-2,3-Dihydroxy-3-methylbutanoate + NADP+ <=> (S)-2-Acetolactate + NADPH + H+ (R04439, EC 1.1.1.86). Catalysed by ketol-acid reductoisomerase: CTN_0118.
4) (R)-2,3-Dihydroxy-3-methylbutanoate <=> 3-Methyl-2-oxobutanoic acid. (R)-2,3-Dihydroxy-3-methylbutanoate <=> 3-Methyl-2-oxobutanoic acid + H2O (R04441, EC 4.2.1.9). Catalysed by dihydroxy-acid dehydratase: CTN_0117.
5) 3-Methyl-2-oxobutanoic acid <=> L-Valine. L-Valine + 2-Oxoglutarate <=> 3-Methyl-2-oxobutanoic acid + L-Glutamate (R01214, EC 2.6.1.42). Catalysed by branched-chain amino acid aminotransferase: CTN_1745.
6) New starting compound: 2-Oxobutanoate <=> (S)-2-Aceto-2-hydroxybutanoate. Pyruvate + 2-Oxobutanoate <=> (S)-2-Aceto-2-hydroxybutanoate + CO2 (R08648, EC 2.2.1.6). Catalysed by acetolactate synthase I/II/III large subunit: CTN_0120; acetolactate synthase I/III small subunit: CTN_0119.
7) (S)-2-Aceto-2-hydroxybutanoate <=> (R)-3-Hydroxy-3-methyl-2-oxopentanoate (R05069, EC 1.1.1.86). Catalysed by ketol-acid reductoisomerase: CTN_0118.
8) (R)-3-Hydroxy-3-methyl-2-oxopentanoate => (R)-2,3-Dihydroxy-3-methylpentanoate. (R)-2,3-Dihydroxy-3-methylpentanoate + NADP+ <=> (R)-3-Hydroxy-3-methyl-2-oxopentanoate + NADPH + H+ (R05068, EC 1.1.1.86). Catalysed by ketol-acid reductoisomerase: CTN_0118.
9) (R)-2,3-Dihydroxy-3-methylpentanoate <=> (S)-3-Methyl-2-oxopentanoic acid. (R)-2,3-Dihydroxy-3-methylpentanoate <=> (S)-3-Methyl-2-oxopentanoic acid + H2O (R05070, EC 4.2.1.9). Catalysed by dihydroxy-acid dehydratase: CTN_0117.
10) (S)-3-Methyl-2-oxopentanoic acid <=> L-Isoleucine. L-Isoleucine + 2-Oxoglutarate <=> (S)-3-Methyl-2-oxopentanoic acid + L-Glutamate (R02199, EC 2.6.1.42). Catalysed by branched-chain amino acid aminotransferase: CTN_1745.

De novo purine biosynthesis, PRPP + glutamine => IMP (module M00048, complete in this genome):
1) 5-Phospho-alpha-D-ribose 1-diphosphate + L-Glutamine <=> 5-Phosphoribosylamine. 5-Phosphoribosylamine + Diphosphate + L-Glutamate <=> L-Glutamine + 5-Phospho-alpha-D-ribose 1-diphosphate + H2O (R01072, EC 2.4.2.14). Catalysed by amidophosphoribosyltransferase: CTN_1327.
2) 5-Phosphoribosylamine <=> 5'-Phosphoribosylglycinamide. ATP + 5-Phosphoribosylamine + Glycine <=> ADP + Orthophosphate + 5'-Phosphoribosylglycinamide (R04144, EC 6.3.4.13). Catalysed by phosphoribosylamine---glycine ligase: CTN_1324.
3) 5'-Phosphoribosylglycinamide <=> 5'-Phosphoribosyl-N-formylglycinamide. 10-Formyltetrahydrofolate + 5'-Phosphoribosylglycinamide <=> Tetrahydrofolate + 5'-Phosphoribosyl-N-formylglycinamide (R04325, EC 2.1.2.2). Catalysed by phosphoribosylglycinamide formyltransferase 1: CTN_1326.
4) 5'-Phosphoribosyl-N-formylglycinamide <=> 2-(Formamido)-N1-(5'-phosphoribosyl)acetamidine. ATP + 5'-Phosphoribosyl-N-formylglycinamide + L-Glutamine + H2O <=> ADP + Orthophosphate + 2-(Formamido)-N1-(5'-phosphoribosyl)acetamidine + L-Glutamate (R04463, EC 6.3.5.3). Catalysed by phosphoribosylformylglycinamidine synthase subunit PurS: CTN_1330; phosphoribosylformylglycinamidine synthase subunit PurQ / glutaminase: CTN_1329; phosphoribosylformylglycinamidine synthase subunit PurL: CTN_1328.
5) 2-(Formamido)-N1-(5'-phosphoribosyl)acetamidine <=> Aminoimidazole ribotide. ATP + 2-(Formamido)-N1-(5'-phosphoribosyl)acetamidine <=> ADP + Orthophosphate + Aminoimidazole ribotide (R04208, EC 6.3.3.1). Catalysed by phosphoribosylformylglycinamidine cyclo-ligase: CTN_1323.
6) Aminoimidazole ribotide <=> 5-Carboxyamino-1-(5-phospho-D-ribosyl)imidazole. ATP + Aminoimidazole ribotide + HCO3- <=> ADP + Orthophosphate + 5-Carboxyamino-1-(5-phospho-D-ribosyl)imidazole (R07404, EC 6.3.4.18). Catalysed by 5-(carboxyamino)imidazole ribonucleotide synthase: CTN_0225.
7) 5-Carboxyamino-1-(5-phospho-D-ribosyl)imidazole <=> 1-(5-Phospho-D-ribosyl)-5-amino-4-imidazolecarboxylate (R07405, EC 5.4.99.18). Catalysed by 5-(carboxyamino)imidazole ribonucleotide mutase: CTN_0226.
8) 1-(5-Phospho-D-ribosyl)-5-amino-4-imidazolecarboxylate <=> 1-(5'-Phosphoribosyl)-5-amino-4-(N-succinocarboxamide)-imidazole. ATP + 1-(5-Phospho-D-ribosyl)-5-amino-4-imidazolecarboxylate + L-Aspartate <=> ADP + Orthophosphate + 1-(5'-Phosphoribosyl)-5-amino-4-(N-succinocarboxamide)-imidazole (R04591, EC 6.3.2.6). Catalysed by phosphoribosylaminoimidazole-succinocarboxamide synthase: CTN_1331.
9) 1-(5'-Phosphoribosyl)-5-amino-4-(N-succinocarboxamide)-imidazole <=> 1-(5'-Phosphoribosyl)-5-amino-4-imidazolecarboxamide. 1-(5'-Phosphoribosyl)-5-amino-4-(N-succinocarboxamide)-imidazole <=> Fumarate + 1-(5'-Phosphoribosyl)-5-amino-4-imidazolecarboxamide (R04559, EC 4.3.2.2). Catalysed by adenylosuccinate lyase: CTN_1472.
10) 1-(5'-Phosphoribosyl)-5-amino-4-imidazolecarboxamide <=> 1-(5'-Phosphoribosyl)-5-formamido-4-imidazolecarboxamide. 10-Formyltetrahydrofolate + 1-(5'-Phosphoribosyl)-5-amino-4-imidazolecarboxamide <=> Tetrahydrofolate + 1-(5'-Phosphoribosyl)-5-formamido-4-imidazolecarboxamide (R04560, EC 2.1.2.3). Catalysed by phosphoribosylaminoimidazolecarboxamide formyltransferase / IMP cyclohydrolase: CTN_1325.
11) 1-(5'-Phosphoribosyl)-5-formamido-4-imidazolecarboxamide <=> IMP. IMP + H2O <=> 1-(5'-Phosphoribosyl)-5-formamido-4-imidazolecarboxamide (R01127, EC 3.5.4.10). Catalysed by phosphoribosylaminoimidazolecarboxamide formyltransferase / IMP cyclohydrolase: CTN_1325.

Histidine biosynthesis, PRPP => histidine (module M00026, complete in this genome):
1) 5-Phospho-alpha-D-ribose 1-diphosphate <=> 1-(5-Phospho-D-ribosyl)-ATP. 1-(5-Phospho-D-ribosyl)-ATP + Diphosphate <=> ATP + 5-Phospho-alpha-D-ribose 1-diphosphate (R01071, EC 2.4.2.17). Catalysed by ATP phosphoribosyltransferase: CTN_1524.
2) 1-(5-Phospho-D-ribosyl)-ATP <=> Phosphoribosyl-AMP. 1-(5-Phospho-D-ribosyl)-ATP + H2O <=> Phosphoribosyl-AMP + Diphosphate (R04035, EC 3.6.1.31). Catalysed by phosphoribosyl-AMP cyclohydrolase / phosphoribosyl-ATP pyrophosphohydrolase: CTN_1531.
3) Phosphoribosyl-AMP <=> 5-(5-Phospho-D-ribosylaminoformimino)-1-(5-phosphoribosyl)-imidazole-4-carboxamide. Phosphoribosyl-AMP + H2O <=> 5-(5-Phospho-D-ribosylaminoformimino)-1-(5-phosphoribosyl)-imidazole-4-carboxamide (R04037, EC 3.5.4.19). Catalysed by phosphoribosyl-AMP cyclohydrolase / phosphoribosyl-ATP pyrophosphohydrolase: CTN_1531.
4) 5-(5-Phospho-D-ribosylaminoformimino)-1-(5-phosphoribosyl)-imidazole-4-carboxamide <=> N-(5'-Phospho-D-1'-ribulosylformimino)-5-amino-1-(5''-phospho-D-ribosyl)-4-imidazolecarboxamide (R04640, EC 5.3.1.16). Catalysed by phosphoribosylformimino-5-aminoimidazole carboxamide ribotide isomerase: CTN_1529.
5) N-(5'-Phospho-D-1'-ribulosylformimino)-5-amino-1-(5''-phospho-D-ribosyl)-4-imidazolecarboxamide <=> D-erythro-1-(Imidazol-4-yl)glycerol 3-phosphate. N-(5'-Phospho-D-1'-ribulosylformimino)-5-amino-1-(5''-phospho-D-ribosyl)-4-imidazolecarboxamide + L-Glutamine <=> D-erythro-1-(Imidazol-4-yl)glycerol 3-phosphate + 1-(5'-Phosphoribosyl)-5-amino-4-imidazolecarboxamide + L-Glutamate (R04558, EC 4.3.2.10). Catalysed by imidazole glycerol-phosphate synthase subunit HisF: CTN_1530; imidazole glycerol-phosphate synthase subunit HisH: CTN_1528.
6) D-erythro-1-(Imidazol-4-yl)glycerol 3-phosphate <=> 3-(Imidazol-4-yl)-2-oxopropyl phosphate. D-erythro-1-(Imidazol-4-yl)glycerol 3-phosphate <=> 3-(Imidazol-4-yl)-2-oxopropyl phosphate + H2O (R03457, EC 4.2.1.19). Catalysed by imidazoleglycerol-phosphate dehydratase: CTN_1527.
7) 3-(Imidazol-4-yl)-2-oxopropyl phosphate <=> L-Histidinol phosphate. L-Histidinol phosphate + 2-Oxoglutarate <=> 3-(Imidazol-4-yl)-2-oxopropyl phosphate + L-Glutamate (R03243, EC 2.6.1.9). Catalysed by histidinol-phosphate aminotransferase: CTN_1526.
8) L-Histidinol phosphate <=> L-Histidinol. L-Histidinol phosphate + H2O <=> L-Histidinol + Orthophosphate (R03013, EC 3.1.3.15). Catalysed by histidinol-phosphatase (PHP family): CTN_1774.
9) L-Histidinol <=> L-Histidinal. L-Histidinol + NAD+ <=> L-Histidinal + NADH + H+ (R03012, EC 1.1.1.23). Catalysed by histidinol dehydrogenase: CTN_1525.
10) L-Histidinal <=> L-Histidine. L-Histidinal + H2O + NAD+ <=> L-Histidine + NADH + H+ (R01163, EC 1.1.1.23). Catalysed by histidinol dehydrogenase: CTN_1525.

Glycolysis (Embden-Meyerhof pathway), glucose => pyruvate (module M00001, complete in this genome):
1) alpha-D-Glucose <=> alpha-D-Glucose 6-phosphate. ATP + alpha-D-Glucose <=> ADP + alpha-D-Glucose 6-phosphate (R01786, EC 2.7.1.2). Catalysed by glucokinase: CTN_1024.
2) alpha-D-Glucose 6-phosphate <=> D-Fructose 6-phosphate. Reaction R13199 (CTN_1206, CTN_0373), as in step 9 of module M00004.
3) D-Fructose 6-phosphate <=> D-Fructose 1,6-bisphosphate. ATP + D-Fructose 6-phosphate <=> ADP + D-Fructose 1,6-bisphosphate (R00756, EC 2.7.1.11). Catalysed by 6-phosphofructokinase 1: CTN_0476; ATP-dependent phosphofructokinase / diphosphate-dependent phosphofructokinase: CTN_0395.
4) D-Fructose 1,6-bisphosphate <=> Glycerone phosphate + D-Glyceraldehyde 3-phosphate (R01068, EC 4.1.2.13). Catalysed by fructose-bisphosphate aldolase, class II: CTN_0412; fructose-bisphosphate aldolase, class I: CTN_0383.
5) Glycerone phosphate <=> D-Glyceraldehyde 3-phosphate. D-Glyceraldehyde 3-phosphate <=> Glycerone phosphate (R01015, EC 5.3.1.1). Catalysed by triosephosphate isomerase (TIM): CTN_1896.
6) D-Glyceraldehyde 3-phosphate <=> 3-Phospho-D-glyceroyl phosphate. D-Glyceraldehyde 3-phosphate + Orthophosphate + NAD+ <=> 3-Phospho-D-glyceroyl phosphate + NADH + H+ (R01061, EC 1.2.1.12). Catalysed by glyceraldehyde 3-phosphate dehydrogenase (phosphorylating): CTN_1898.
7) 3-Phospho-D-glyceroyl phosphate <=> 3-Phospho-D-glycerate. ATP + 3-Phospho-D-glycerate <=> ADP + 3-Phospho-D-glyceroyl phosphate (R01512, EC 2.7.2.3). Catalysed by phosphoglycerate kinase: CTN_1897.
8) 3-Phospho-D-glycerate <=> 2-Phospho-D-glycerate. 2-Phospho-D-glycerate <=> 3-Phospho-D-glycerate (R01518, EC 5.4.2.12). Catalysed by 2,3-bisphosphoglycerate-independent phosphoglycerate mutase: CTN_0964.
9) 2-Phospho-D-glycerate <=> Phosphoenolpyruvate. 2-Phospho-D-glycerate <=> Phosphoenolpyruvate + H2O (R00658, EC 4.2.1.11). Catalysed by enolase 1/2/3: CTN_1698.
10) Phosphoenolpyruvate <=> Pyruvate. ATP + Pyruvate <=> ADP + Phosphoenolpyruvate (R00200, EC 2.7.1.40). Catalysed by pyruvate kinase: CTN_0477.

NAD biosynthesis, aspartate => quinolinate => NAD (module M00115, complete in this genome):
1) L-Aspartate <=> Iminoaspartate. L-Aspartate + NAD+ <=> Iminoaspartate + NADH + H+ (R07410, EC 1.4.1.21). Catalysed by aspartate dehydrogenase: CTN_0745. Alternatively: L-Aspartate + NADP+ <=> Iminoaspartate + NADPH + H+ (R07407, EC 1.4.1.21). Catalysed by aspartate dehydrogenase: CTN_0745.
2) Iminoaspartate <=> Quinolinate. Quinolinate + 2 H2O + Orthophosphate <=> Iminoaspartate + Glycerone phosphate (R04292, EC 2.5.1.72). Catalysed by quinolinate synthase: CTN_0744.
3) Quinolinate <=> Nicotinate D-ribonucleotide. Nicotinate D-ribonucleotide + Diphosphate + CO2 <=> Quinolinate + 5-Phospho-alpha-D-ribose 1-diphosphate (R03348, EC 2.4.2.19). Catalysed by nicotinate-nucleotide pyrophosphorylase (carboxylating): CTN_0742.
4) Nicotinate D-ribonucleotide <=> Deamino-NAD+. ATP + Nicotinate D-ribonucleotide <=> Diphosphate + Deamino-NAD+ (R03005, EC 2.7.7.18). Catalysed by nicotinate-nucleotide adenylyltransferase: CTN_0594.
5) Deamino-NAD+ <=> NAD+. ATP + Deamino-NAD+ + Ammonia <=> AMP + Diphosphate + NAD+ (R00189, EC 6.3.1.5). Catalysed by NAD+ synthase: CTN_0012. Alternatively: ATP + Deamino-NAD+ + L-Glutamine + H2O <=> AMP + Diphosphate + NAD+ + L-Glutamate (R00257, EC 6.3.5.1). Catalysed by NAD+ synthase (glutamine-hydrolysing): CTN_1321.

UDP-MurNAc biosynthesis, Fru-6P => UDP-MurNAc (module M00995, complete in this genome):
1) D-Fructose 6-phosphate <=> D-Glucosamine 6-phosphate. L-Glutamine + D-Fructose 6-phosphate <=> L-Glutamate + D-Glucosamine 6-phosphate (R00768, EC 2.6.1.16). Catalysed by glutamine---fructose-6-phosphate transaminase (isomerizing): CTN_0540, CTN_1764.
2) D-Glucosamine 6-phosphate <=> alpha-D-Glucosamine 1-phosphate. alpha-D-Glucosamine 1-phosphate <=> D-Glucosamine 6-phosphate (R02060, EC 5.4.2.10). Catalysed by phosphoglucosamine mutase: CTN_0503.
3) alpha-D-Glucosamine 1-phosphate <=> N-Acetyl-alpha-D-glucosamine 1-phosphate. Acetyl-CoA + alpha-D-Glucosamine 1-phosphate <=> CoA + N-Acetyl-alpha-D-glucosamine 1-phosphate (R05332, EC 2.3.1.157). Catalysed by bifunctional UDP-N-acetylglucosamine pyrophosphorylase / glucosamine-1-phosphate N-acetyltransferase: CTN_0829.
4) N-Acetyl-alpha-D-glucosamine 1-phosphate <=> UDP-N-acetyl-alpha-D-glucosamine. UTP + N-Acetyl-alpha-D-glucosamine 1-phosphate <=> Diphosphate + UDP-N-acetyl-alpha-D-glucosamine (R00416, EC 2.7.7.23). Catalysed by bifunctional UDP-N-acetylglucosamine pyrophosphorylase / glucosamine-1-phosphate N-acetyltransferase: CTN_0829.
5) UDP-N-acetyl-alpha-D-glucosamine <=> UDP-N-acetyl-3-(1-carboxyvinyl)-D-glucosamine. Phosphoenolpyruvate + UDP-N-acetyl-alpha-D-glucosamine <=> UDP-N-acetyl-3-(1-carboxyvinyl)-D-glucosamine + Orthophosphate (R00660, EC 2.5.1.7). Catalysed by UDP-N-acetylglucosamine 1-carboxyvinyltransferase: CTN_0583.
6) UDP-N-acetyl-3-(1-carboxyvinyl)-D-glucosamine <=> UDP-N-acetylmuramate. UDP-N-acetylmuramate + NAD+ <=> UDP-N-acetyl-3-(1-carboxyvinyl)-D-glucosamine + NADH + H+ (R03191, EC 1.3.1.98). Catalysed by UDP-N-acetylmuramate dehydrogenase: CTN_0902. Alternatively: UDP-N-acetylmuramate + NADP+ <=> UDP-N-acetyl-3-(1-carboxyvinyl)-D-glucosamine + NADPH + H+ (R03192, EC 1.3.1.98). Catalysed by UDP-N-acetylmuramate dehydrogenase: CTN_0902.

Tryptophan biosynthesis, chorismate => tryptophan (module M00023, complete in this genome):
1) Chorismate <=> Anthranilate. Chorismate + Ammonia <=> Anthranilate + Pyruvate + H2O (R00985, EC 4.1.3.27). Catalysed by anthranilate synthase component I: CTN_0547; anthranilate synthase/phosphoribosyltransferase: CTN_0548. Alternatively: Chorismate + L-Glutamine <=> Anthranilate + Pyruvate + L-Glutamate (R00986, EC 4.1.3.27). Catalysed by anthranilate synthase component I: CTN_0547; anthranilate synthase/phosphoribosyltransferase: CTN_0548.
2) Anthranilate <=> N-(5-Phospho-D-ribosyl)anthranilate. N-(5-Phospho-D-ribosyl)anthranilate + Diphosphate <=> Anthranilate + 5-Phospho-alpha-D-ribose 1-diphosphate (R01073, EC 2.4.2.18). Catalysed by anthranilate synthase/phosphoribosyltransferase: CTN_0548.
3) N-(5-Phospho-D-ribosyl)anthranilate <=> 1-(2-Carboxyphenylamino)-1-deoxy-D-ribulose 5-phosphate (R03509, EC 5.3.1.24). Catalysed by phosphoribosylanthranilate isomerase: CTN_0550.
4) 1-(2-Carboxyphenylamino)-1-deoxy-D-ribulose 5-phosphate <=> Indoleglycerol phosphate. 1-(2-Carboxyphenylamino)-1-deoxy-D-ribulose 5-phosphate <=> Indoleglycerol phosphate + CO2 + H2O (R03508, EC 4.1.1.48). Catalysed by indole-3-glycerol phosphate synthase: CTN_0549.
5) Indoleglycerol phosphate <=> L-Tryptophan. L-Serine + Indoleglycerol phosphate <=> L-Tryptophan + D-Glyceraldehyde 3-phosphate + H2O (R02722, EC 4.2.1.20). Catalysed by tryptophan synthase alpha chain: CTN_0553; tryptophan synthase beta chain: CTN_0551; tryptophan synthase beta chain: CTN_0131.

De novo pyrimidine biosynthesis, glutamine (+ PRPP) => UMP (module M00051, complete in this genome):
1) L-Glutamine <=> Carbamoyl phosphate. 2 ATP + L-Glutamine + HCO3- + H2O <=> 2 ADP + Orthophosphate + L-Glutamate + Carbamoyl phosphate (R00575, EC 6.3.5.5). Catalysed by carbamoyl-phosphate synthase large subunit: CTN_0111, CTN_1820; carbamoyl-phosphate synthase small subunit: CTN_0110.
2) Carbamoyl phosphate <=> N-Carbamoyl-L-aspartate. Carbamoyl phosphate + L-Aspartate <=> Orthophosphate + N-Carbamoyl-L-aspartate (R01397, EC 2.1.3.2). Catalysed by aspartate carbamoyltransferase: CTN_0816.
